Methane metabolism in Enterococcus faecium ATCC 8459
Subsystem of AGORA2 Enterococcus faecium ATCC 8459, a genome-scale metabolic model of Enterococcus faecium ATCC 8459, version 2.01. It holds 3 reactions and 2 genes.

1. 6-phospho-3-hexuloisomerase, EC 5.3.1.27
   D-arabino-6-Phospho-hex-3-ulose ⇌ D-Fructose 6-phosphate  (cytosol)
   Genes: I581_RS12880

2. alpha,beta-Dihydroxyethyl-TPP:formaldehyde glycolaldehydetransferase
   alpha,beta-Dihydroxyethyl-ThDP + formaldehyde ⇌ glycerone + H+ + Thiamine diphosphate  (cytosol)
   Genes: E6A31_RS06855

3. D-Xylulose-5-phosphate:formaldehyde glycolaldehydetransferase
   formaldehyde + D-xylulose 5-phosphate(2-) ⇌ glycerone + Glyceraldehyde 3-phosphate  (cytosol)
   Genes: E6A31_RS06855